One subsystem of 17514 (SBRG/Pseudomonas_putida_GEMs), a genome-scale metabolic model of an organism or community that the file does not name: 53 reactions and 69 genes.
The model file names no subsystems; reactions are grouped by the subsystem or pathway that their identifiers have in BiGG, VMH, KEGG or MetaCyc, so a group may be only a fragment of its pathway.

reaction | equation | compartment | EC | gene rule | PMID
1 3 diaminopromane transport via ABC system periplasm | 1 3 Diaminopropane [compartment p] + ATP [cytosol] + H2O [cytosol] => 1 3 Diaminopropane [cytosol] + ADP [cytosol] + H+ [cytosol] + Phosphate [cytosol] | several | - | - | -
cadaverine transport via ABC system periplasm | 1,5-Diaminopentane [compartment p] + ATP [cytosol] + H2O [cytosol] => 1,5-Diaminopentane [cytosol] + ADP [cytosol] + H+ [cytosol] + Phosphate [cytosol] | several | - | - | -
GABA transport via ABC system periplasm | 4-Aminobutanoate [compartment p] + ATP [cytosol] + H2O [cytosol] => 4-Aminobutanoate [cytosol] + ADP [cytosol] + H+ [cytosol] + Phosphate [cytosol] | several | - | PP_3814 and PP_3815 and PP_3816 and PP_3817 | -
cis 4 Hydroxy D proline transport via ABC system | Cis 4 Hydroxy D proline [compartment p] + ATP [cytosol] + H2O [cytosol] => Cis 4 Hydroxy D proline [cytosol] + ADP [cytosol] + H+ [cytosol] + Phosphate [cytosol] | several | - | PP_1259 | -
trans 4 Hydroxy D proline transport via ABC system | Trans 4 Hydroxy L proline [compartment p] + ATP [cytosol] + H2O [cytosol] => Trans 4 Hydroxy L proline [cytosol] + ADP [cytosol] + H+ [cytosol] + Phosphate [cytosol] | several | - | PP_1259 | -
D amino valeric acid transport via ABC system periplasm | 5-Aminopentanoate [compartment p] + ATP [cytosol] + H2O [cytosol] => 5-Aminopentanoate [cytosol] + ADP [cytosol] + H+ [cytosol] + Phosphate [cytosol] | several | - | PP_1137 and PP_1138 and PP_1139 and PP_1140 and PP_1141 | -
L oxoproline transport via ABC system | 5-Oxoproline [compartment p] + ATP [cytosol] + H2O [cytosol] => 5-Oxoproline [cytosol] + ADP [cytosol] + H+ [cytosol] + Phosphate [cytosol] | several | - | - | -
agmatine transport via ABC system periplasm | Agmatine [compartment p] + ATP [cytosol] + H2O [cytosol] => ADP [cytosol] + Agmatine [cytosol] + H+ [cytosol] + Phosphate [cytosol] | several | - | - | -
L Alaninylglutamate LalaLglu transport via ABC system periplasm | L-alanine-L-glutamate [compartment p] + ATP [cytosol] + H2O [cytosol] => L-alanine-L-glutamate [cytosol] + ADP [cytosol] + H+ [cytosol] + Phosphate [cytosol] | several | - | (PP_0882 or PP_0884 or PP_0885) and PP_0881 and PP_0880 and PP_0879 and PP_0878 | -
L Alaninylhistidine Ala His transport via ABC system periplasm | L alaninylhistidine [compartment p] + ATP [cytosol] + H2O [cytosol] => ADP [cytosol] + L alaninylhistidine [cytosol] + H+ [cytosol] + Phosphate [cytosol] | several | - | (PP_0882 or PP_0884 or PP_0885) and PP_0881 and PP_0880 and PP_0879 and PP_0878 | -
L Alaninylleucine Ala Leu transport via ABC system periplasm | L alaninylleucine [compartment p] + ATP [cytosol] + H2O [cytosol] => ADP [cytosol] + L alaninylleucine [cytosol] + H+ [cytosol] + Phosphate [cytosol] | several | - | (PP_0882 or PP_0884 or PP_0885) and PP_0881 and PP_0880 and PP_0879 and PP_0878 | -
L Alaninylthreonine Ala thr transport via ABC system periplasm | L alaninylthreonine [compartment p] + ATP [cytosol] + H2O [cytosol] => ADP [cytosol] + L alaninylthreonine [cytosol] + H+ [cytosol] + Phosphate [cytosol] | several | - | (PP_0882 or PP_0884 or PP_0885) and PP_0881 and PP_0880 and PP_0879 and PP_0878 | -
L Alaninyltryptophan Ala Trp transport via ABC system periplasm | L alaninyltryptophan [compartment p] + ATP [cytosol] + H2O [cytosol] => ADP [cytosol] + L alaninyltryptophan [cytosol] + H+ [cytosol] + Phosphate [cytosol] | several | - | (PP_0882 or PP_0884 or PP_0885) and PP_0881 and PP_0880 and PP_0879 and PP_0878 | -
beta alanyl L alanine transport via ABC system periplasm | ATP [cytosol] + Beta alanylL alanine [compartment p] + H2O [cytosol] => ADP [cytosol] + Beta alanylL alanine [cytosol] + H+ [cytosol] + Phosphate [cytosol] | several | - | (PP_0882 or PP_0884 or PP_0885) and PP_0881 and PP_0880 and PP_0879 and PP_0878 | -
beta alanyl beta alanine transport via ABC system periplasm | ATP [cytosol] + Beta alanyl beta alanine [compartment p] + H2O [cytosol] => ADP [cytosol] + Beta alanyl beta alanine [cytosol] + H+ [cytosol] + Phosphate [cytosol] | several | - | (PP_0882 or PP_0884 or PP_0885) and PP_0881 and PP_0880 and PP_0879 and PP_0878 | -
beta alanyl L glycine transport via ABC system periplasm | ATP [cytosol] + Beta alanylL glycine [compartment p] + H2O [cytosol] => ADP [cytosol] + Beta alanylL glycine [cytosol] + H+ [cytosol] + Phosphate [cytosol] | several | - | (PP_0882 or PP_0884 or PP_0885) and PP_0881 and PP_0880 and PP_0879 and PP_0878 | -
beta alanyl L leucine transport via ABC system periplasm | ATP [cytosol] + Beta alanylL leucine [compartment p] + H2O [cytosol] => ADP [cytosol] + Beta alanylL leucine [cytosol] + H+ [cytosol] + Phosphate [cytosol] | several | - | (PP_0882 or PP_0884 or PP_0885) and PP_0881 and PP_0880 and PP_0879 and PP_0878 | -
beta alanyl L alanine transport via ABC system periplasm | ATP [cytosol] + Beta Alaninamide [compartment p] + H2O [cytosol] => ADP [cytosol] + Beta Alaninamide [cytosol] + H+ [cytosol] + Phosphate [cytosol] | several | - | (PP_0882 or PP_0884 or PP_0885) and PP_0881 and PP_0880 and PP_0879 and PP_0878 | - Closed in the default model.
Carnosine transport via ABC system periplasm | ATP [cytosol] + L-Carnosine [compartment p] + H2O [cytosol] => ADP [cytosol] + L-Carnosine [cytosol] + H+ [cytosol] + Phosphate [cytosol] | several | - | (PP_0882 or PP_0884 or PP_0885) and PP_0881 and PP_0880 and PP_0879 and PP_0878 | -
Choline sulfate ABC transporter | ATP [cytosol] + Choline sulfate [compartment p] + H2O [cytosol] => ADP [cytosol] + Choline sulfate [cytosol] + H+ [cytosol] + Phosphate [cytosol] | several | - | (PP_0075 and PP_0076) or (PP_0868 and (PP_0869 or PP_0871) and PP_0870) | -
D arginine transport via ABC system periplasm | D-Arginine [compartment p] + ATP [cytosol] + H2O [cytosol] => ADP [cytosol] + D-Arginine [cytosol] + H+ [cytosol] + Phosphate [cytosol] | several | - | - | -
D asparagine transport via ABC system periplasm | D Asparagine [compartment p] + ATP [cytosol] + H2O [cytosol] => ADP [cytosol] + D Asparagine [cytosol] + H+ [cytosol] + Phosphate [cytosol] | several | - | - | -
1 4 Diguanidinobutane transport via ABC system periplasm | ATP [cytosol] + 1 4 Diguanidinobutane [compartment p] + H2O [cytosol] => ADP [cytosol] + 1 4 Diguanidinobutane [cytosol] + H+ [cytosol] + Phosphate [cytosol] | several | - | - | -
D leucine transport via ABC system periplasm | ATP [cytosol] + H2O [cytosol] + D Leucine [compartment p] => ADP [cytosol] + H+ [cytosol] + D Leucine [cytosol] + Phosphate [cytosol] | several | - | - | -
D lysine transport via ABC system periplasm | ATP [cytosol] + H2O [cytosol] + D-Lysine [compartment p] => ADP [cytosol] + H+ [cytosol] + D-Lysine [cytosol] + Phosphate [cytosol] | several | - | (PP_0280 and PP_0281 and PP_0282 and PP_0283) or (PP_4483 and PP_4484 and PP_4485 and PP_4486) | -
Glycine betaine transport via ABC system periplasm | ATP [cytosol] + N,N-Dimethylglycine [compartment p] + H2O [cytosol] => ADP [cytosol] + N,N-Dimethylglycine [cytosol] + H+ [cytosol] + Phosphate [cytosol] | several | - | PP_0294 and PP_0295 and PP_0296 | -
dimethyl sulfone transport via ABC system periplasm | ATP [cytosol] + Dimethyl sulfone [compartment p] + H2O [cytosol] => ADP [cytosol] + Dimethyl sulfone [cytosol] + H+ [cytosol] + Phosphate [cytosol] | several | - | (PP_0237 and PP_0240 and PP_0239) or (PP_0233 and PP_0232 and PP_0231) | -
D Ornithine transport via ABC system periplasm | ATP [cytosol] + H2O [cytosol] + D-Ornithine [compartment p] => ADP [cytosol] + H+ [cytosol] + D-Ornithine [cytosol] + Phosphate [cytosol] | several | - | PP_0280 and PP_0281 and PP_0282 and PP_0283 | -
D proline transport via ABC system periplasm | ATP [cytosol] + H2O [cytosol] + D-Proline [compartment p] => ADP [cytosol] + H+ [cytosol] + Phosphate [cytosol] + D-Proline [cytosol] | several | - | - | -
D valine transport via ABC system periplasm | ATP [cytosol] + H2O [cytosol] + D Valine [compartment p] => ADP [cytosol] + H+ [cytosol] + Phosphate [cytosol] + D Valine [cytosol] | several | - | PP_4863 and PP_4864 and PP_4866 and PP_4867 and PP_4865 | -
L ectoine transport via ABC system periplasm | ATP [cytosol] + L Ectoine [compartment p] + H2O [cytosol] => ADP [cytosol] + L Ectoine [cytosol] + H+ [cytosol] + Phosphate [cytosol] | several | - | PP_4425 and PP_4428 and PP_4427 and PP_4426 | -
L Glycinylglutamine Gly Gln transport via ABC system periplasm | ATP [cytosol] + L glycinylglutamine [compartment p] + H2O [cytosol] => ADP [cytosol] + L glycinylglutamine [cytosol] + H+ [cytosol] + Phosphate [cytosol] | several | - | (PP_0882 or PP_0884 or PP_0885) and PP_0881 and PP_0880 and PP_0879 and PP_0878 | -
L Glycinylglutamate Gly Glu transport via ABC system periplasm | ATP [cytosol] + L glycinylglutamate [compartment p] + H2O [cytosol] => ADP [cytosol] + L glycinylglutamate [cytosol] + H+ [cytosol] + Phosphate [cytosol] | several | - | (PP_0882 or PP_0884 or PP_0885) and PP_0881 and PP_0880 and PP_0879 and PP_0878 | -
L Glycinilglycine Gly Gly transport via ABC system periplasm | ATP [cytosol] + Glycylglycine [compartment p] + H2O [cytosol] => ADP [cytosol] + Glycylglycine [cytosol] + H+ [cytosol] + Phosphate [cytosol] | several | - | (PP_0882 or PP_0884 or PP_0885) and PP_0881 and PP_0880 and PP_0879 and PP_0878 | -
L Glycinylmethionine Gly Met transport via ABC system periplasm | ATP [cytosol] + L Glycinylmethionine [compartment p] + H2O [cytosol] => ADP [cytosol] + L Glycinylmethionine [cytosol] + H+ [cytosol] + Phosphate [cytosol] | several | - | (PP_0882 or PP_0884 or PP_0885) and PP_0881 and PP_0880 and PP_0879 and PP_0878 | -
L Glycinilphenylalanin Gly Phe transport via ABC system periplasm | ATP [cytosol] + Glycylphenylalanine [compartment p] + H2O [cytosol] => ADP [cytosol] + Glycylphenylalanine [cytosol] + H+ [cytosol] + Phosphate [cytosol] | several | - | (PP_0882 or PP_0884 or PP_0885) and PP_0881 and PP_0880 and PP_0879 and PP_0878 | -
L Glycinylserine Gly Ser transport via ABC system periplasm | ATP [cytosol] + L glycinylserine [compartment p] + H2O [cytosol] => ADP [cytosol] + L glycinylserine [cytosol] + H+ [cytosol] + Phosphate [cytosol] | several | - | (PP_0882 or PP_0884 or PP_0885) and PP_0881 and PP_0880 and PP_0879 and PP_0878 | -
Guanidinoacetate transport via ABC system periplasm | ATP [cytosol] + Guanidinoacetate [compartment p] + H2O [cytosol] => ADP [cytosol] + Guanidinoacetate [cytosol] + H+ [cytosol] + Phosphate [cytosol] | several | - | - | -
Guanidinovaleric acid transport via ABC system periplasm | ATP [cytosol] + Delta Guanidinovaleric acid [compartment p] + H2O [cytosol] => ADP [cytosol] + Delta Guanidinovaleric acid [cytosol] + H+ [cytosol] + Phosphate [cytosol] | several | - | - | -
L hcys L transport via ABC system periplasm | ATP [cytosol] + H2O [cytosol] + L-Homocysteine [compartment p] => ADP [cytosol] + H+ [cytosol] + L-Homocysteine [cytosol] + Phosphate [cytosol] | several | - | - | -
L Histidinylglycine His Gly transport via ABC system periplasm | ATP [cytosol] + H2O [cytosol] + L histidinylglycine [compartment p] => ADP [cytosol] + H+ [cytosol] + L histidinylglycine [cytosol] + Phosphate [cytosol] | several | - | (PP_0882 or PP_0884 or PP_0885) and PP_0881 and PP_0880 and PP_0879 and PP_0878 | -
L Histidinylhistidine His His transport via ABC system periplasm | ATP [cytosol] + H2O [cytosol] + L histidinylhistidine [compartment p] => ADP [cytosol] + H+ [cytosol] + L histidinylhistidine [cytosol] + Phosphate [cytosol] | several | - | (PP_0882 or PP_0884 or PP_0885) and PP_0881 and PP_0880 and PP_0879 and PP_0878 | -
L leucylleucine leuleu transport via ABC system periplasm | ATP [cytosol] + H2O [cytosol] + Leucylleucine [compartment p] => ADP [cytosol] + H+ [cytosol] + Leucylleucine [cytosol] + Phosphate [cytosol] | several | - | (PP_0882 or PP_0884 or PP_0885) and PP_0881 and PP_0880 and PP_0879 and PP_0878 | -
mannose transport via ABC transporter | ATP [cytosol] + H2O [cytosol] + D-Mannose [compartment p] => ADP [cytosol] + H+ [cytosol] + D-Mannose [cytosol] + Phosphate [cytosol] | several | - | - | -
Carbamoylputrescine transport via ABC system periplasm | N-Carbamoylputrescine [compartment p] + ATP [cytosol] + H2O [cytosol] => N-Carbamoylputrescine [cytosol] + ADP [cytosol] + H+ [cytosol] + Phosphate [cytosol] | several | - | - | -
oxo arginine transport via ABC system periplasm | 2-Oxoarginine [compartment p] + ATP [cytosol] + H2O [cytosol] => 2-Oxoarginine [cytosol] + ADP [cytosol] + H+ [cytosol] + Phosphate [cytosol] | several | - | - | -
Phenylacetaldehyde transport via ABC system periplasm | ATP [cytosol] + H2O [cytosol] + Phenylacetaldehyde [compartment p] => ADP [cytosol] + H+ [cytosol] + Phenylacetaldehyde [cytosol] + Phosphate [cytosol] | several | - | PP_3466 or (PP_2673 and PP_2676) | -
phenylethylethanol abc transporter | ATP [cytosol] + H2O [cytosol] + Phenylethyl alcohol [compartment p] => ADP [cytosol] + H+ [cytosol] + Phenylethyl alcohol [cytosol] + Phosphate [cytosol] | several | - | PP_2673 and PP_2676 | -
Phenyl ethylamine transport via ABC system periplasm | ATP [cytosol] + H2O [cytosol] + Phenethylamine [compartment p] => ADP [cytosol] + H+ [cytosol] + Phenethylamine [cytosol] + Phosphate [cytosol] | several | - | PP_3466 | -
phosphate transport via ABC system uptake periplasm | ATP [cytosol] + H2O [cytosol] + Diphosphate [compartment p] => ADP [cytosol] + H+ [cytosol] + Phosphate [cytosol] + Diphosphate [cytosol] | several | - | (PP_5327 and PP_5326 and PP_5328 and PP_5329) or (PP_2658 and PP_2659 and PP_2657 and PP_2656) | -
siroheme transport via ABC system periplasm to cytosol | ATP [cytosol] + H2O [cytosol] + Siroheme [compartment p] => ADP [cytosol] + H+ [cytosol] + Phosphate [cytosol] + Siroheme [cytosol] | several | - | PP_4689 and PP_4687 and PP_4688 and PP_4686 | -
Urea transport via ABC system periplasm | ATP [cytosol] + H2O [cytosol] + Urea [compartment p] => ADP [cytosol] + H+ [cytosol] + Phosphate [cytosol] + Urea [cytosol] | several | - | PP_4841 and PP_4842 and PP_4843 and PP_4844 and PP_4845 | -
pentanesulfonate transport via ABC system periplasm | ATP [cytosol] + H2O [cytosol] + Pentanesulfonate [compartment p] => ADP [cytosol] + H+ [cytosol] + Pentanesulfonate [cytosol] + Phosphate [cytosol] | several | - | (PP_0237 and PP_0240 and PP_0239) or (PP_0233 and PP_0232 and PP_0231) | -

Subsystem: Transport, ABC system